Organism: Homo sapiens
Category: Metabolic

Description
A triglyceride (TG, triacylglycerol, TAG, or triacylglyceride) is an ester derived from glycerol and three fatty acids. Triglycerides are the main constituents of body fat in humans and other animals, as well as vegetable fat. They are also present in the blood to enable the bidirectional transference of adipose fat and blood glucose from the liver, and are a major component of human skin oils. (Wikipedia) De novo biosynthesis of triglycerides is also known as the phosphatidic acid pathway, and it is mainly associated with the liver and adipose tissue. All membrane-localized enzymes are coloured dark green in the image. First, dihydroxyacetone phosphate (or glycerone phosphate) from glycolysis is used by the cytosolic enzyme glycerol-3-phosphate dehydrogenase [NAD(+)] to synthesize sn-glycerol 3-phosphate. Second, the mitochondrial outer membrane enzyme glycerol-3-phosphate acyltransferase esterifies an acyl-group to the sn-1 position of sn-glycerol 3-phosphate to form 1-acyl-sn-glycerol 3-phosphate (lysophosphatidic acid or LPA). The next three steps are localized to the endoplasmic reticulum membrane. The enzyme 1-acyl-sn-glycerol-3-phosphate acyltransferase converts LPA into phosphatidic acid (1,2-diacyl-sn-glycerol 3-phosphate) by esterifying an acyl-group to the sn-2 position of the glycerol backbone. Next, magnesium-dependent phosphatidate phosphatase catalyzes the conversion of phosphatidic acid into diacylglycerol. Last, the enzyme diacylglycerol O-acyltransferase synthesizes triacylglycerol from diacylglycerol and a fatty acyl-CoA.

Reactions and transport
1. NADH + Dihydroxyacetone phosphate + Hydrogen Ion => NAD + Glycerol 3-phosphate; catalyst: Glycerol-3-phosphate dehydrogenase [NAD(+)], cytoplasmic (GPD1)
2. Docosanoyl-CoA + Glycerol 3-phosphate => Coenzyme A + LPA(22:0/0:0); catalyst: Glycerol-3-phosphate acyltransferase 1, mitochondrial (GPAM)
3. Isotridecanoyl-CoA + LPA(22:0/0:0) => Coenzyme A + PA(22:0/i-13:0); catalyst: 1-acyl-sn-glycerol-3-phosphate acyltransferase alpha (AGPAT1)
4. Water + PA(22:0/i-13:0) => DG(22:0/i-13:0/0:0) + Phosphate; catalyst: Phosphatidate phosphatase LPIN1 (LPIN1)
5. DG(22:0/i-13:0/0:0) + Tridecanoyl-CoA => Coenzyme A + TG(22:0/i-13:0/13:0); catalyst: Diacylglycerol O-acyltransferase 1 (DGAT1)

Linked pathways
Glycolysis via Dihydroxyacetone phosphate

Proteins
Glycerol-3-phosphate acyltransferase 1, mitochondrial (GPAM, Q9HCL2); Glycerol-3-phosphate dehydrogenase [NAD(+)], cytoplasmic (GPD1, P21695); 1-acyl-sn-glycerol-3-phosphate acyltransferase alpha (AGPAT1, Q99943); Diacylglycerol O-acyltransferase 1 (DGAT1, O75907); Phosphatidate phosphatase LPIN1 (LPIN1, Q14693)

Metabolites
Coenzyme A; DG(22:0/i-13:0/0:0); Dihydroxyacetone phosphate; Docosanoyl-CoA; Glycerol 3-phosphate; Hydrogen Ion; Isotridecanoyl-CoA; LPA(22:0/0:0); NAD; NADH; PA(22:0/i-13:0); Phosphate; TG(22:0/i-13:0/13:0); Tridecanoyl-CoA; Water

References
PMID 18238778, PMID 21873652, PMID 16214399, PMID 8944226, PMID 24549054, PMID 7772607, PMID 14702039, PMID 17974005

Pathway: De Novo Triacylglycerol Biosynthesis TG(22:0/i-13:0/13:0) (SMP0036510, PW037412)